Test_Vnatri (27410/group-assignment-2021-Group-69420-lycopene-production-in-S.cerevisiae): genome-scale metabolic model of an organism or community that the file does not name
File Test_Vnatri.xml in the GitHub repository 27410/group-assignment-2021-Group-69420-lycopene-production-in-S.cerevisiae.
Description: This model was built with CarveMe version 1.4.0

The model has 2639 reactions, 1698 metabolites and 1405 genes. Metabolites by compartment: cytosol 1004, periplasm 377, extracellular space 317.
The model file names no subsystems; reactions are grouped by the subsystem or pathway that their identifiers have in BiGG, VMH, KEGG or MetaCyc, so a group may be only a fragment of its pathway.

Subsystems (reactions, genes):
- Exchange and demand reactions: 313, 0
- Transport, Inner Membrane: 241, 208
- Transport, Outer Membrane Porin: 232, 11
- Glycerophospholipid metabolism: 178, 22
- Cofactor and Prosthetic Group Biosynthesis: 170, 175
- Transport: 142, 193
- Alternate Carbon Metabolism: 137, 137
- Nucleotide Salvage Pathway: 131, 81
- Cell Envelope Biosynthesis: 122, 49
- Lipopolysaccharide Biosynthesis / Recycling: 64, 35
- Membrane Lipid Metabolism: 61, 37
- Transport, extracellular: 51, 53
- Inorganic Ion Transport and Metabolism: 49, 54
- Transport, Outer Membrane: 48, 20
- Arginine and proline metabolism: 47, 43
- Oxidative Phosphorylation: 40, 66
- Murein Recycling: 32, 28
- Glycolysis / Gluconeogenesis: 24, 40
- Purine and Pyrimidine Biosynthesis: 23, 24
- Reactions with no subsystem: 23, 24
- Tyrosine, Tryptophan, and Phenylalanine Metabolism: 22, 29
- Valine, leucine, and isoleucine metabolism: 20, 20
- Methionine Metabolism: 18, 19
- Nitrogen metabolism: 17, 21
- Pyruvate metabolism: 15, 31
- Citric Acid Cycle: 15, 24
- Fatty acid synthesis: 15, 4
- Histidine metabolism: 14, 13
- PHAs Metabolism: 14, 2
- Carbohydrates and related molecules: 13, 7
- Glycine and Serine Metabolism: 13, 24
- Threonine and Lysine Metabolism: 13, 19
- Pentose phosphate pathway: 13, 14
- Aromatic Compounds Degradation, B Ketoadipate pathway: 12, 14
- Cysteine Metabolism: 12, 31
- Murein Biosynthesis: 12, 9
- Folate Metabolism: 11, 14
- Alanine and Aspartate Metabolism: 10, 13
- Amino acids and related molecules: 10, 4
- Membrane Metabolism: 9, 3
- Lysine metabolism: 8, 6
- Energy Metabolism: 8, 7
- Fatty Acid Metabolism: 8, 5
- Tyrosine metabolism: 7, 3
- Valine, leucine and isoleucine degradation: 7, 6
- Anaplerotic Reactions: 7, 12
- Glyoxylate and dicarboxylate metabolism: 6, 8
- Glutamate metabolism: 6, 11
- Amino Acid Metabolism: 5, 5
- Methylglyoxal Metabolism: 5, 9
- Glycine, serine and threonine metabolism: 5, 6
- Fatty acid activation: 5, 3
- NAD Metabolism: 5, 3
- 4 hydroxyphenylacetate catabolism: 4, 2
- Lipids: 4, 3
- Vitamins and Cofactor Biosynthesis: 4, 2
- Butanoate metabolism: 4, 4
- Putative Transporters: 4, 2
- Phosphate and sulfur: 4, 1
- Mannan Metabolism: 4, 1
- Xylan Metabolism: 4, 1
- Aromatic Acid Breakdown: 3, 5
- Fatty Acid Degradation: 3, 4
- Riboflavin metabolism: 3, 4
- Propanoate metabolism: 3, 5
- Glycerolipid metabolism: 3, 5
- Sulfur metabolism: 3, 4
- ATP-driven transport: 3, 12
- Starch and sucrose metabolism: 3, 1
- Aromatic Compound degradation: 3, 1
- Other Amino Acid Metabolism: 3, 4
- Nucleotides: 3, 3
- Central Metabolism: 3, 5
- Glycine, serine, alanine, and threonine metabolism: 3, 3
- Glyoxylate Metabolism: 3, 3
- TCA cycle: 2, 1
- Alternate Carbon and Nitrogen source, Amines and Polyamines Metabolism: 2, 3
- Nucleotide Metabolism: 2, 2
- Secondary transporters: 2, 1
- Glucan Metabolism: 2, 1
- Calvin cycle/Pentose phosphate pathway: 2, 2
- Nitrite metabolism: 2, 2
- Mannitol Metabolism: 2, 0
- Oxidoreduction of electron transfer metabolites: 2, 2
- Biomass and maintenance functions: 2, 3
- Respiration: 2, 2
- Pentose and glucuronate interconversions: 2, 3
- Benzoate degradation: 1, 2
- Urea cycle and metabolism of amino groups: 1, 2
- Alternate Carbon, Butanediol Metabolism: 1, 4
- Purine metabolism (De novo): 1, 1
- IMP Biosynthesis: 1, 2
- Stickland Reaction: 1, 1
- Redox Metabolism: 1, 3
- Purine metabolism: 1, 1
- Urea cycle/amino group metabolism: 1, 2
- ARG transport: 1, 1
- Cellulose Metabolism: 1, 1
- Pyrimidine metabolism: 1, 1
- Phenylacetyl-CoA pathway: 1, 3
- Tetrahydrobiopterin: 1, 1
- Pyrimidine catabolism: 1, 1
- Methane metabolism: 1, 5
- Wood Ljungadhl Pathway: 1, 1
- Iron uptake and metabolism: 1, 3
- Membrane bioenergetics: 1, 1
- Photosynthesis: 1, 1
- Glycolysis: 1, 2
- One carbon pool by folate: 1, 1
- Glutathione metabolism: 1, 1
- Terpenoid backbone biosynthesis: 1, 2
- Fatty acid elongation: 1, 1
- Channel-type facilitator: 1, 5
- Laminarine Metabolism: 1, 1
- Polyprenyl Metabolism: 1, 1
- Inositol phosphate metabolism: 1, 0
- Inositol Metabolism: 1, 1
- Other: 1, 0
- Nitrate Reduction Pathway: 1, 1
- Arabinogalactan biosynthesis: 1, 1
- ORN transport: 1, 4
- Phenylalanine metabolism: 1, 10
- Homogentisate Pathway: 1, 1
- Vitamin B6 metabolism: 1, 1
- Galactose metabolism: 1, 1
- Raffinose Metabolism: 1, 1
- Carbon fixation: 1, 0
- Fructose and mannose metabolism: 1, 0
- PEP-dependent transporter: 1, 2
- Glycogen and sucrose metabolism: 1, 1
- Alanine, aspartate and glutamate metabolism: 1, 1
- SUCC transport: 1, 1
- FUM transport: 1, 2
- Cofactor and Prosthetic Group Metabolism: 1, 4
- Thiamine metabolism: 1, 1
- Tryptophan metabolism: 1, 4
- UREA CYCLE: 1, 7
- Transport, ABC system: 1, 5
- Nucleotides and nucleic acids: 1, 3
- Aromatic Compounds Degradation, Toluene Pathway: 1, 1

Biomass reaction Biomass reaction: 0.000215957 10-Formyltetrahydrofolate + 0.497466 L-Alanine + 0.000215957 S-Adenosyl-L-methionine + 0.286451 L-Arginine + 0.233442 L-Asparagine + 0.233442 L-Aspartate + 52.4155 ATP + 0.00504062 Calcium + 0.00504062 Chloride + 0.000557809 Coenzyme A + 9.68419e-05 Co2+ + 0.129292 CTP + 0.000686609 Cu2+ + 0.0886878 L-Cysteine + 0.0253397 DATP + 0.0261638 DCTP + 0.0261638 DGTP + 0.0253397 DTTP + 0.000215957 Flavin adenine dinucleotide oxidized + 0.00650293 Fe2+ + 0.00756142 Fe3+ + 0.254849 L-Glutamine + 0.254849 L-Glutamate + 0.59329 Glycine + 0.208303 GTP + 47.0666 H2O + 0.0917461 L-Histidine + 0.281354 L-Isoleucine + 0.189029 Potassium + 0.436303 L-Leucine + 0.332324 L-Lysine + 0.148832 L-Methionine + 0.00840103 Magnesium + 0.000215957 5,10-Methylenetetrahydrofolate + 0.000669178 Mn2+ + 9.68419e-05 Menaquinol 8 + 0.00177318 Nicotinamide adenine dinucleotide + 0.000432883 Nicotinamide adenine dinucleotide phosphate + 0.179414 L-Phenylalanine + 0.214074 L-Proline + 0.000215957 Pyridoxal 5'-phosphate + 0.000215957 Riboflavin + 0.208977 L-Serine + 0.004201 Sulfate + 0.000215957 5,6,7,8-Tetrahydrofolate + 0.000215957 Thiamine diphosphate + 0.245675 L-Threonine + 0.0550478 L-Tryptophan + 0.133541 L-Tyrosine + 0.0968419 Undecaprenyl-diphospho-N-acetylmuramoyl-(N-acetylglucosamine)-L-ala-D-glu-meso-2,6-diaminopimeloyl-D-ala-D-ala + 0.139553 UTP + 0.409798 L-Valine + 0.000330231 Zinc => 52.2462 ADP + 52.2462 H+ + 52.242 Phosphate + 0.749462 Diphosphate